4,5-dichlorocatechol degradation in an organism or community that the file does not name
Subsystem of Rectum.out.p_ctg.gfa.seq.fa.len.circular.fa.090 (ParkinsonLab/ChickenGIT_modeling), a genome-scale metabolic model of an organism or community that the file does not name. It holds 3 reactions and 1 gene.

reaction | equation | compartment | EC | gene rule | PMID
3-oxoadipate:NAD+ oxidoreductase | H+ + NADH + Maleylacetate → NAD + 3-Oxoadipate | cytosol | 1.3.1.32 | Rectum_out_p_ctg_gfa_seq_fa_len_circular_923390_924805 | -
3-oxoadipate:NADP+ oxidoreductase | H+ + NADPH + Maleylacetate → NADP + 3-Oxoadipate | cytosol | 1.3.1.32 | Rectum_out_p_ctg_gfa_seq_fa_len_circular_923390_924805 | -
maleylacetate reductase | H+ + NADH + 5-Methylmaleylacetate → NAD + 2-Methyl-3-oxoadipate | cytosol | 1.3.1.32 | Rectum_out_p_ctg_gfa_seq_fa_len_circular_923390_924805 | -